One subsystem of AGORA2 Acinetobacter baumannii Naval 21, a genome-scale metabolic model of Acinetobacter baumannii Naval 21, version 2.01: 9 reactions and 17 genes.

1. Carbamoyl-Phosphate Synthase (Glutamine-Hydrolysing), EC 6.3.5.5
   2 ATP + L-glutamine + H2O + Bicarbonate -> 2 ADP + Carbamoyl phosphate + L-glutamate + 2 H+ + phosphate  (cytosol)
   Genes: 903923.3.1551_4.peg or 903923.3.1552_1.peg

2. aspartate carbamoyltransferase, EC 2.1.3.2
   L-aspartate + Carbamoyl phosphate -> N-Carbamoyl-L-aspartate + H+ + phosphate  (cytosol)
   Genes: 903923.3.3381_5.peg

3. Dihydroorotase, EC 3.5.2.3
   (S)-dihydroorotate + H2O <-> N-Carbamoyl-L-aspartate + H+  (cytosol)
   Genes: 903923.3.1188_6.peg or 903923.3.3382_6.peg

4. CTP Synthase (Glutamine), EC 6.3.4.2
   ATP + L-glutamine + H2O + UTP -> ADP + CTP + L-glutamate + 2 H+ + phosphate  (cytosol)
   Genes: 903923.3.817_19.peg

5. dihydoorotic acid dehydrogenase (quinone8), EC 1.3.5.2
   (S)-dihydroorotate + Ubiquinone-8 -> Orotate + Ubiquinol-8  (cytosol)
   Genes: 903923.3.703_12.peg

6. Orotidine-5-phosphate pyrophosphate phosphoribosyltransferase, EC 2.4.2.10
   Orotate + 5-Phospho-alpha-D-ribose 1-diphosphate -> Orotidine 5-phosphate + Diphosphate  (cytosol)
   Genes: 903923.3.450_13.peg

7. Orotidine-5-Phosphate Decarboxylase, EC 4.1.1.23
   H+ + Orotidine 5-phosphate -> CO2 + UMP  (cytosol)
   Genes: 903923.3.1655_14.peg

8. dihydroorotic acid (menaquinone-8), EC 1.3.5.2
   (S)-dihydroorotate + Menaquinone 8 -> Menaquinol 8 + Orotate  (cytosol)
   Genes: 903923.3.703_12.peg

9. yUMP synthetase, EC 4.2.1.70
   alpha-D-Ribose 5-phosphate + uracil <-> H2O + Pseudouridine 5-phosphate  (cytosol)
   Genes: ((ACINNAV21_RS19915 or ACINNAV21_RS05470) and ACINNAV21_RS13085) or (ACINNAV21_RS15095 and ACINNAV21_RS20020 and (ACINNAV21_RS22970 or ACINNAV21_RS05360) and ACINNAV21_RS15240 and unknown genes

Genes: 903923.3.3381_5.peg, 903923.3.1551_4.peg, 903923.3.1552_1.peg, 903923.3.817_19.peg, 903923.3.703_12.peg, 903923.3.1188_6.peg, 903923.3.3382_6.peg, 903923.3.1655_14.peg, 903923.3.450_13.peg, ACINNAV21_RS19915, ACINNAV21_RS05470, ACINNAV21_RS13085, ACINNAV21_RS15095, ACINNAV21_RS20020, ACINNAV21_RS22970, ACINNAV21_RS05360, ACINNAV21_RS15240

Subsystem: Pyrimidine synthesis